One subsystem of unknown_taxon_SEED_model (freiburgermsu/CommScores), a genome-scale metabolic model of an organism or community that the file does not name: 28 reactions and 56 genes.
The model file names no subsystems; reactions are grouped by the subsystem or pathway that their identifiers have in BiGG, VMH, KEGG or MetaCyc, so a group may be only a fragment of its pathway.

1. ATP:L-aspartate 4-phosphotransferase, EC 2.7.2.4
   ATP + L-Aspartate <=> ADP + 4-Phospho-L-aspartate  (cytosol)
   Genes: LA_S10_assembly.RAST.CDS.2023 or LA_S10_assembly.RAST.CDS.3673 or LA_S10_assembly.RAST.CDS.3673_mRNA or LA_S10_assembly.RAST.CDS.3806

2. L-Aspartate-4-semialdehyde:NADP+ oxidoreductase (phosphorylating), EC 1.2.1.11
   NADPH + H+ + 4-Phospho-L-aspartate => NADP + Phosphate + L-Aspartate4-semialdehyde  (cytosol)
   Genes: LA_S10_assembly.RAST.CDS.3578 or LA_S10_assembly.RAST.CDS.3578_mRNA

3. L-Homoserine:NAD+ oxidoreductase, EC 1.1.1.3
   NAD + L-Homoserine <=> NADH + H+ + L-Aspartate4-semialdehyde  (cytosol)
   Genes: LA_S10_assembly.RAST.CDS.2023 or LA_S10_assembly.RAST.CDS.3806

4. L-Homoserine:NADP+ oxidoreductase, EC 1.1.1.3
   NADP + L-Homoserine <=> NADPH + H+ + L-Aspartate4-semialdehyde  (cytosol)
   Genes: LA_S10_assembly.RAST.CDS.2023 or LA_S10_assembly.RAST.CDS.3806

5. L-2,4-diaminobutyrate:2-oxoglutarate 4-aminotransferase, EC 2.6.1.-, 2.6.1.76
   L-Glutamate + L-Aspartate4-semialdehyde <=> 2-Oxoglutarate + L-2,4-Diaminobutyrate  (cytosol)
   Genes: LA_S10_assembly.RAST.CDS.2253 or LA_S10_assembly.RAST.CDS.2253_mRNA

6. 3-Phosphoserine:2-oxoglutarate aminotransferase, EC 2.6.1.52
   2-Oxoglutarate + phosphoserine <=> L-Glutamate + 3-Phosphonooxypyruvate  (cytosol)
   Genes: LA_S10_assembly.RAST.CDS.624 or LA_S10_assembly.RAST.CDS.624_mRNA

7. 3-Phospho-D-glycerate:NAD+ 2-oxidoreductase, EC 1.1.1.95
   NAD + 3-Phosphoglycerate <=> NADH + H+ + 3-Phosphonooxypyruvate  (cytosol)
   Genes: LA_S10_assembly.RAST.CDS.2650 or LA_S10_assembly.RAST.CDS.2650_mRNA

8. ATP:(R)-glycerate 3-phosphotransferase, EC 2.7.1.31
   ATP + Glycerate => ADP + H+ + 3-Phosphoglycerate  (cytosol)
   Genes: LA_S10_assembly.RAST.CDS.2751 or LA_S10_assembly.RAST.CDS.2751_mRNA

9. Aminoacetone:oxygen oxidoreductase(deaminating)(flavin-containing), EC 1.4.3.21, 1.4.3.4
   H2O + O2 + Aminoacetone => NH3 + H2O2 + 2-Oxopropanal  (cytosol)
   Genes: LA_S10_assembly.RAST.CDS.560 or LA_S10_assembly.RAST.CDS.560_mRNA

10. ATP:L-homoserine O-phosphotransferase, EC 2.7.1.39
   ATP + L-Homoserine => ADP + H+ + O-Phospho-L-homoserine  (cytosol)
   Genes: LA_S10_assembly.RAST.CDS.2022 or LA_S10_assembly.RAST.CDS.2022_mRNA

11. O phospho L homoserine phosphate lyase adding waterL threonine forming, EC 4.2.3.1, 4.2.99.2
   H2O + O-Phospho-L-homoserine => Phosphate + L-Threonine  (cytosol)
   Genes: LA_S10_assembly.RAST.CDS.2021 or LA_S10_assembly.RAST.CDS.2021_mRNA

12. L threonine ammonia lyase 2 oxobutanoate forming, EC 4.3.1.19
   L-Threonine => NH3 + 2-Oxobutyrate  (cytosol)
   Genes: LA_S10_assembly.RAST.CDS.3066 or (LA_S10_assembly.RAST.CDS.3891 or LA_S10_assembly.RAST.CDS.3891_mRNA)

13. L-Threonine:NAD+ oxidoreductase, EC 1.1.1.103
   NAD + L-Threonine <=> NADH + H+ + L-2-Amino-acetoacetate  (cytosol)
   Genes: LA_S10_assembly.RAST.CDS.3309

14. L threonine acetaldehyde lyase glycine forming, EC 4.1.2.5
   L-Threonine <=> Glycine + Acetaldehyde  (cytosol)
   Genes: LA_S10_assembly.RAST.CDS.660 or LA_S10_assembly.RAST.CDS.660_mRNA

15. 5,10-Methylenetetrahydrofolate:glycine hydroxymethyltransferase, EC 2.1.2.1
   H2O + Glycine + 5-10-Methylenetetrahydrofolate <=> L-Serine + Tetrahydrofolate  (cytosol)
   Genes: LA_S10_assembly.RAST.CDS.2559 or LA_S10_assembly.RAST.CDS.2559_mRNA

16. L-serine ammonia-lyase, EC 4.2.1.13, 4.3.1.17, 4.3.1.19
   L-Serine => NH3 + Pyruvate  (cytosol)
   Genes: LA_S10_assembly.RAST.CDS.3066 or (LA_S10_assembly.RAST.CDS.3891 or LA_S10_assembly.RAST.CDS.3891_mRNA) or ((LA_S10_assembly.RAST.CDS.1550 or LA_S10_assembly.RAST.CDS.2739) and (LA_S10_assembly.RAST.CDS.1550 or LA_S10_assembly.RAST.CDS.2739))

17. L serine hydro lyase adding 1 C indol 3 ylglycerol 3 phosphate L tryptophan and glyceraldehyde 3 phosphate forming, EC 4.2.1.20
   L-Serine + Indoleglycerol phosphate => H2O + L-Tryptophan + Glyceraldehyde3-phosphate  (cytosol)
   Genes: (LA_S10_assembly.RAST.CDS.1662 or LA_S10_assembly.RAST.CDS.1662_mRNA) and (LA_S10_assembly.RAST.CDS.1661 or LA_S10_assembly.RAST.CDS.1661_mRNA)

18. L serine hydro lyase adding homocysteine L cystathionine forming, EC 4.2.1.22
   L-Serine + Homocysteine <=> H2O + (2R)-2-azaniumyl-4-{[(2R)-2-azaniumyl-2-carboxylatoethyl]sulfanyl}butanoate  (cytosol)
   Genes: LA_S10_assembly.RAST.CDS.269 or LA_S10_assembly.RAST.CDS.269_mRNA

19. S aminomethyldihydrolipoylprotein 6S tetrahydrofolate aminomethyltransferase ammonia forming, EC 2.1.2.10
   Tetrahydrofolate + S-Aminomethyldihydrolipoylprotein => NH3 + 5-10-Methylenetetrahydrofolate + Dihydrolipolprotein  (cytosol)
   Genes: (LA_S10_assembly.RAST.CDS.2658 or LA_S10_assembly.RAST.CDS.2658_mRNA) and (LA_S10_assembly.RAST.CDS.2657 or LA_S10_assembly.RAST.CDS.2657_mRNA)

20. dihydrolipoylprotein:NAD+ oxidoreductase, EC 1.8.1.4
   NAD + Dihydrolipolprotein <=> NADH + H+ + Lipoylprotein  (cytosol)
   Genes: LA_S10_assembly.RAST.CDS.1924

21. glycine lipoylprotein oxidoreductase decarboxylating and acceptor aminomethylating, EC 1.4.4.2
   Glycine + H+ + Lipoylprotein => CO2 + S-Aminomethyldihydrolipoylprotein  (cytosol)
   Genes: LA_S10_assembly.RAST.CDS.2659 or LA_S10_assembly.RAST.CDS.2659_mRNA

22. L-Allothreonine acetaldehyde-lyase, EC 4.1.2.48, 4.1.2.49, 4.1.2.5
   L-Allothreonine <=> Glycine + Acetaldehyde  (cytosol)
   Genes: LA_S10_assembly.RAST.CDS.660 or LA_S10_assembly.RAST.CDS.660_mRNA

23. Acetyl CoA glycine C acetyltransferase, EC 2.3.1.29
   Acetyl-CoA + Glycine => CoA + L-2-Amino-acetoacetate  (cytosol)
   Genes: LA_S10_assembly.RAST.CDS.3310 or LA_S10_assembly.RAST.CDS.3310_mRNA

24. O phospho L serine phosphohydrolase, EC 3.1.3.3
   H2O + phosphoserine => Phosphate + L-Serine  (cytosol)
   Genes: LA_S10_assembly.RAST.CDS.2041 or LA_S10_assembly.RAST.CDS.2041_mRNA

25. L cystathionine cysteine lyase deaminating 2 oxobutanoate forming, EC 4.4.1.1
   H2O + Cystathionine => NH3 + L-Cysteine + 2-Oxobutyrate  (cytosol)
   Genes: LA_S10_assembly.RAST.CDS.270 or LA_S10_assembly.RAST.CDS.270_mRNA

26. D-serine ammonia-lyase, EC 4.3.1.18
   D-Serine => NH3 + Pyruvate  (cytosol)
   Genes: LA_S10_assembly.RAST.CDS.3403 or LA_S10_assembly.RAST.CDS.3403_mRNA

27. D Glycerate NAD plus 2 oxidoreductase, EC 1.1.1.26, 1.1.1.29, 1.1.1.81
   NAD + Glycerate <=> NADH + H+ + Hydroxypyruvate  (cytosol)
   Genes: LA_S10_assembly.RAST.CDS.493

28. choline dehydrogenase, EC 1.1.1.1
   NAD + Choline <=> NADH + H+ + Betaine aldehyde  (cytosol)
   Genes: LA_S10_assembly.RAST.CDS.1631 or LA_S10_assembly.RAST.CDS.2989 or LA_S10_assembly.RAST.CDS.3283 or LA_S10_assembly.RAST.CDS.3283_mRNA

Genes: LA_S10_assembly.RAST.CDS.3066, LA_S10_assembly.RAST.CDS.3891, LA_S10_assembly.RAST.CDS.3891_mRNA, LA_S10_assembly.RAST.CDS.1550, LA_S10_assembly.RAST.CDS.2739, LA_S10_assembly.RAST.CDS.1924, LA_S10_assembly.RAST.CDS.2023, LA_S10_assembly.RAST.CDS.3673, LA_S10_assembly.RAST.CDS.3673_mRNA, LA_S10_assembly.RAST.CDS.3806, LA_S10_assembly.RAST.CDS.2751, LA_S10_assembly.RAST.CDS.2751_mRNA, LA_S10_assembly.RAST.CDS.2559, LA_S10_assembly.RAST.CDS.2559_mRNA, LA_S10_assembly.RAST.CDS.560, LA_S10_assembly.RAST.CDS.560_mRNA, LA_S10_assembly.RAST.CDS.3578, LA_S10_assembly.RAST.CDS.3578_mRNA, LA_S10_assembly.RAST.CDS.2022, LA_S10_assembly.RAST.CDS.2022_mRNA, LA_S10_assembly.RAST.CDS.2041, LA_S10_assembly.RAST.CDS.2041_mRNA, LA_S10_assembly.RAST.CDS.2021, LA_S10_assembly.RAST.CDS.2021_mRNA, LA_S10_assembly.RAST.CDS.2659, LA_S10_assembly.RAST.CDS.2659_mRNA, LA_S10_assembly.RAST.CDS.2650, LA_S10_assembly.RAST.CDS.2650_mRNA, LA_S10_assembly.RAST.CDS.2658, LA_S10_assembly.RAST.CDS.2658_mRNA, LA_S10_assembly.RAST.CDS.2657, LA_S10_assembly.RAST.CDS.2657_mRNA, LA_S10_assembly.RAST.CDS.3309, LA_S10_assembly.RAST.CDS.270, LA_S10_assembly.RAST.CDS.270_mRNA, LA_S10_assembly.RAST.CDS.3403, LA_S10_assembly.RAST.CDS.3403_mRNA, LA_S10_assembly.RAST.CDS.660, LA_S10_assembly.RAST.CDS.660_mRNA, LA_S10_assembly.RAST.CDS.493, LA_S10_assembly.RAST.CDS.2253, LA_S10_assembly.RAST.CDS.2253_mRNA, LA_S10_assembly.RAST.CDS.1631, LA_S10_assembly.RAST.CDS.2989, LA_S10_assembly.RAST.CDS.3283, LA_S10_assembly.RAST.CDS.3283_mRNA, LA_S10_assembly.RAST.CDS.1662, LA_S10_assembly.RAST.CDS.1662_mRNA, LA_S10_assembly.RAST.CDS.1661, LA_S10_assembly.RAST.CDS.1661_mRNA, LA_S10_assembly.RAST.CDS.3310, LA_S10_assembly.RAST.CDS.3310_mRNA, LA_S10_assembly.RAST.CDS.624, LA_S10_assembly.RAST.CDS.624_mRNA, LA_S10_assembly.RAST.CDS.269, LA_S10_assembly.RAST.CDS.269_mRNA

Subsystem: Glycine, serine and threonine metabolism